One subsystem of 1196191.3 (emmamglass/PATHGENN), a genome-scale metabolic model of Listeria monocytogenes serotype 1/2a str. 10-1321: 20 reactions and 22 genes.
The model file names no subsystems; reactions are grouped by the subsystem or pathway that their identifiers have in BiGG, VMH, KEGG or MetaCyc, so a group may be only a fragment of its pathway.
The model names genes by KEGG entries, such as lmn:LM5578_2098. These are probably homologs, not this organism's own genes.

- L-Tyrosine + 2-Oxoglutarate ⇌ p-hydroxyphenylpyruvate + L-Glutamate in the cytosol. Tyrosine Transaminase (EC 2.6.1.1, 2.6.1.5, 2.6.1.57), encoded by lmn:LM5578_2098 or mdv:C5Q96_00430 or pfu:PF0522 or lmn:LM5578_2126.
- 2-Polyprenyl-6-methoxy-1,4-benzoquinone + S-Adenosyl-L-methionine ⇌ 2-Polyprenyl-3-methyl-6-methoxy-1,4-benzoquinone + S-Adenosyl-homocysteine + H+ in the cytosol. R08774 (EC 2.1.1.201), encoded by lmo:lmo1931 or tba:TERMP_01399 or rip:RIEPE_0542.
- 2dmmq7 + S-Adenosyl-L-methionine ⇌ S-Adenosyl-homocysteine + H+ + mql7 in the cytosol. S-Adenosyl-L-Methione:Demethylmenaquinone Methyltransferase (EC 2.1.1.163), encoded by lmo:lmo1931 or tba:TERMP_01399 or rip:RIEPE_0542.
- Demethylmenaquinol + S-Adenosyl-L-methionine ⇌ S-Adenosyl-homocysteine + H+ + Menaquinol in the cytosol. S-adenosyl-L-methione:demethylmenaquinol methyltransferase (EC 2.1.1.163), encoded by lmo:lmo1931 or tba:TERMP_01399 or rip:RIEPE_0542.
- 2-Octaprenyl-3-methyl-5-hydroxy-6-methoxy-1,4-benzoquinone + S-Adenosyl-L-methionine ⇌ Ubiquinone-8 + S-Adenosyl-homocysteine + 3 H+ in the cytosol. R05614 (EC 2.1.1.64), encoded by span:AWL63_07680.
- 2-Octaprenyl-6-hydroxyphenol + S-Adenosyl-L-methionine ⇌ 2-Octaprenyl-6-methoxyphenol + S-Adenosyl-homocysteine + H+ in the cytosol. S-Adenosyl-L-Methionine:3-(All-Trans-Octaprenyl)Benzene-1,2-Diol 2-O-Methyltransferase (EC 2.1.1.222), encoded by span:AWL63_07680.
- 3-Polyprenylcatechol + S-Adenosyl-L-methionine ⇌ 2-Polyprenyl-6-methoxyphenol + S-Adenosyl-homocysteine + H+ in the cytosol. S-Adenosyl-L-Methionine:3-Polyprenylcatechol 1-O-Methyltransferase; (EC 2.1.1.-, 2.1.1.222), encoded by span:AWL63_07680.
- 2-Polyprenyl-3-methyl-5-hydroxy-6-methoxy-1,4-benzoquinone + S-Adenosyl-L-methionine ⇌ S-Adenosyl-homocysteine + Q in the cytosol. R08781 (EC 2.1.1.114, 2.1.1.64), encoded by span:AWL63_07680.
- mql7 + NADH + H+ ⇌ Menaquinol + NAD in the cytosol. Nadh:Menaquinone Oxidoreductase (EC 1.6.5.2), encoded by lmn:LM5578_0470 or cpip:CJF12_05165 or dgi:Desgi_2643 or lmn:LM5578_1991.
- 2-Octaprenyl-6-methoxy-1,4-benzoquinone + S-Adenosyl-L-methionine → 2-Octaprenyl-3-methyl-6-methoxy-1,4-benzoquinone + S-Adenosyl-homocysteine + H+ in the cytosol. rxn03397_c (EC 2.1.1.201), encoded by lmo:lmo1931 or tba:TERMP_01399 or rip:RIEPE_0542.
- 4-Hydroxybenzoyl-CoA + H2O → 4-Hydroxybenzoate + CoA + H+ in the cytosol. 4-Hydroxybenzoyl-CoA hydrolase (EC 3.1.2.23), encoded by pbb:AKN87_06390.
- Chorismate ⇌ Isochorismate in the cytosol. Menf (EC 5.4.4.2, 5.4.99.6), encoded by lmn:LM5578_1823.
- Isochorismate + 2-Oxoglutarate + H+ → 2-Succinyl-5-enolpyruvyl-6-hydroxy-3-cyclohexene-1-carboxylate + CO2 in the cytosol. Sephchc Synthase (EC 2.2.1.9), encoded by lmn:LM5578_1822.
- 2-Succinyl-5-enolpyruvyl-6-hydroxy-3-cyclohexene-1-carboxylate → SHCHC + Pyruvate in the cytosol. 5-Enolpyruvoyl-6-Hydroxy-2-Succinylcyclohex-3-Ene-1-Carboxylate Pyruvate-Lyase [(1R,6R)-6-Hydroxy-2-Succinylcyclohexa-2,4-Diene-1-Carboxylate-Forming] (EC 4.2.99.20), encoded by lmn:LM5578_1821.
- SHCHC → H2O + Succinylbenzoate in the cytosol. (1R,6R)-6-hydroxy-2-succinylcyclohexa-2,4-diene-1-carboxylate hydrolyase (2-succinylbenzoate-forming) (EC 4.2.1.113), encoded by lmn:LM5578_2715.
- Succinylbenzoate + ATP + CoA → Succinylbenzoyl-CoA + PPi + AMP + H+ in the cytosol. O-Succinylbenzoate:CoA ligase (AMP-forming) (EC 6.2.1.26), encoded by lmn:LM5578_1819.
- Succinylbenzoyl-CoA + H+ ⇌ 1,4-Dihydroxy-2-naphthoyl-CoA + H2O in the cytosol. Naphthoate Synthase (EC 4.1.3.36), encoded by lmo:lmo1673.
- H2O + 1,4-Dihydroxy-2-naphthoyl-CoA → CoA + H+ + 1-4-Dihydroxy-2-naphthoate in the cytosol. 1,4-dihydroxy-2-naphthoyl-CoA hydrolase (EC 3.1.2.28), encoded by jeo:JMA_25900.
- 1-4-Dihydroxy-2-naphthoate + Phytyl diphosphate → Demethylphylloquinone + CO2 + PPi + 2 H+ in the cytosol. rxn04673 (EC 2.5.1.-), encoded by lmo:lmo1677 or cml:BN424_3470.
- Demethylphylloquinone + S-Adenosyl-L-methionine → Vitamin K1 + S-Adenosyl-homocysteine + H+ in the cytosol. rxn04674 (EC 2.1.1.163), encoded by lmo:lmo1931 or tba:TERMP_01399 or rip:RIEPE_0542.

Genes: lmn:LM5578_0470, cpip:CJF12_05165, dgi:Desgi_2643, lmn:LM5578_1991, lmn:LM5578_1822, lmo:lmo1673, lmn:LM5578_2098, mdv:C5Q96_00430, pfu:PF0522, lmn:LM5578_2126, lmo:lmo1931, tba:TERMP_01399, rip:RIEPE_0542, lmn:LM5578_1821, lmn:LM5578_1819, lmn:LM5578_2715, pbb:AKN87_06390, lmo:lmo1677, cml:BN424_3470, jeo:JMA_25900, lmn:LM5578_1823, span:AWL63_07680

Subsystem: Ubiquinone and other terpenoid-quinone biosynthesis